Cardiolipin Biosynthesis CL(i-16:0/i-16:0/i-17:0/24:0) (PW467548)

Organism: Homo sapiens
Category: Metabolic

Description
Cardiolipin (CL) is an important component of the inner mitochondrial membrane where it constitutes about 20% of the total lipid composition. It is essential for the optimal function of numerous enzymes that are involved in mitochondrial energy metabolism (Wikipedia). Cardiolipin biosynthesis occurs mainly in the mitochondria, but there also exists an alternative synthesis route for CDP-diacylglycerol that takes place in the endoplasmic reticulum. This second route may supplement this pathway. All membrane-localized enzymes are coloured dark green in the image. First, dihydroxyacetone phosphate (or glycerone phosphate) from glycolysis is used by the cytosolic enzyme glycerol-3-phosphate dehydrogenase [NAD(+)] to synthesize sn-glycerol 3-phosphate. Second, the mitochondrial outer membrane enzyme glycerol-3-phosphate acyltransferase esterifies an acyl-group to the sn-1 position of sn-glycerol 3-phosphate to form 1-acyl-sn-glycerol 3-phosphate (lysophosphatidic acid or LPA). Third, the enzyme 1-acyl-sn-glycerol-3-phosphate acyltransferase converts LPA into phosphatidic acid (PA or 1,2-diacyl-sn-glycerol 3-phosphate) by esterifying an acyl-group to the sn-2 position of the glycerol backbone. PA is then transferred to the inner mitochondrial membrane to continue cardiolipin synthesis. Fourth, magnesium-dependent phosphatidate cytidylyltransferase catalyzes the conversion of PA into CDP-diacylglycerol. Fifth, CDP-diacylglycerol--glycerol-3-phosphate 3-phosphatidyltransferase synthesizes phosphatidylglycerophosphate (PGP). Sixth, phosphatidylglycerophosphatase and protein-tyrosine phosphatase dephosphorylates PGP to form phosphatidylglycerol (PG). Last, cardiolipin synthase catalyzes the synthesis of cardiolipin by transferring a phosphatidyl group from a second CDP-diacylglycerol to PG. It requires a divalent metal cation cofactor.

Reactions among these elements
1. Dihydroxyacetone phosphate + NADH => Glycerol 3-phosphate + NAD; enzyme: Glycerol-3-phosphate dehydrogenase [NAD(+)], cytoplasmic (GPD1)

Proteins
Glycerol-3-phosphate dehydrogenase [NAD(+)], cytoplasmic (GPD1, P21695); 1-Acyl-sn-glycerol-3-phosphate acyltransferase epsilon (AGPAT5, Q9NUQ2); Phosphatidate cytidylyltransferase 2 (CDS2, O95674); CDP-diacylglycerol--glycerol-3-phosphate 3-phosphatidyltransferase, mitochondrial (PGS1, Q32NB8); Phosphatidylglycerophosphatase and protein-tyrosine phosphatase 1 (PTPMT1, Q8WUK0); Cardiolipin synthase (CRLS1, Q9UJA2); Glycerol-3-phosphate acyltransferase

Genes in the diagram
GPAM

Metabolites
CDP-DG(i-16:0/i-16:0); Coenzyme A; Cytidine monophosphate; Cytidine triphosphate; Dihydroxyacetone phosphate; Glycerol 3-phosphate; Hydrogen Ion; Isohexadecanoyl-CoA; NAD; NADH; PG(16:0/16:0); Phosphate; Pyrophosphate; Water

References
PMID 16678169, PMID 21173190, PMID 22409430, PMID 18238778, PMID 16460752